One subsystem of Model Exported from COBRA Toolbox (emilpaulitz/PCM), a genome-scale metabolic model of an organism or community that the file does not name: 21 reactions and 15 genes.

- Adenosine 5-triphosphate + L-Alanine + tRNA(Ala) → Diphosphate, Pyrophosphate + Adenosine 5-monophosphate + L-Alanyl-tRNA in the chloroplast. L-alanine:tRNA(Ala) ligase (AMP-forming) (EC 6.1.1.7), encoded by At5g22800. KEGG R03038; MetaNetX MNXR147980. Imported from aragem model, gpr from Uniprot
- Adenosine 5-triphosphate + Cysteine + tRNA(Cys) ⇌ Diphosphate, Pyrophosphate + Adenosine 5-monophosphate + L-Cysteinyl-tRNA(Cys) in the chloroplast. L-Cysteine:tRNA(Cys) ligase (AMP-forming) (EC 6.1.1.16), encoded by At2g31170. KEGG R03650; MetaNetX MNXR153295.
- Adenosine 5-triphosphate + L-Methionine + tRNA(Met) ⇌ Diphosphate, Pyrophosphate + Adenosine 5-monophosphate + L-Methionyl-tRNA in the chloroplast. L-Methionine:tRNAMet ligase (AMP-forming) (EC 6.1.1.10), encoded by At3g55400. KEGG R03659; MetaNetX MNXR145598.
- Adenosine 5-triphosphate + L-Isoleucine + tRNA(Ile) ⇌ Diphosphate, Pyrophosphate + Adenosine 5-monophosphate + L-Isoleucyl-tRNA(Ile) in the chloroplast. L-Isoleucine:tRNA(Ile) ligase (AMP-forming) (EC 6.1.1.5), encoded by At5g49030. KEGG R03656; MetaNetX MNXR145293.
- Adenosine 5-triphosphate + L-Valine + tRNA(Val) ⇌ Diphosphate, Pyrophosphate + Adenosine 5-monophosphate + L-Valyl-tRNA(Val) in the chloroplast. L-Valine:tRNAVal ligase (AMP-forming) (EC 6.1.1.9), encoded by At5g16715. KEGG R03665; MetaNetX MNXR146737.
- Adenosine 5-triphosphate + L-Tryptophan + tRNA(Trp) ⇌ Diphosphate, Pyrophosphate + Adenosine 5-monophosphate + L-Tryptophanyl-tRNA(Trp) in the chloroplast. L-Tryptophan -tRNA(Trp) ligase (AMP-forming) (EC 6.1.1.2), encoded by At2g25840. KEGG R03664; MetaNetX MNXR146602.
- Adenosine 5-triphosphate + Glutamine + tRNA(Gln) ⇌ Diphosphate, Pyrophosphate + Adenosine 5-monophosphate + Glutaminyl-tRNA in the chloroplast. L-glutamine:tRNA(Gln) ligase (AMP-forming) (EC 6.1.1.18), no gene assigned. KEGG R03652; MetaNetX MNXR145061.
- Adenosine 5-triphosphate + L-Histidine + tRNA(His) ⇌ Diphosphate, Pyrophosphate + Adenosine 5-monophosphate + L-Histidyl-tRNA(His) in the chloroplast. L-histidine:tRNA(His) ligase (AMP-forming) (EC 6.1.1.21), no gene assigned. KEGG R03655; MetaNetX MNXR145211.
- Adenosine 5-triphosphate + L-Leucine + tRNA(Leu) ⇌ Diphosphate, Pyrophosphate + Adenosine 5-monophosphate + L-Leucyl-tRNA in the chloroplast. L-leucine:tRNA(Leu) ligase (AMP-forming) (EC 6.1.1.4), no gene assigned. KEGG R03657; MetaNetX MNXR145430.
- Adenosine 5-triphosphate + Phenylalanine + tRNA(Phe) ⇌ Diphosphate, Pyrophosphate + Adenosine 5-monophosphate + L-Phenylalanyl-tRNA(Phe) in the chloroplast. L-phenylalanine:tRNA(Ala) ligase (AMP-forming) (EC 6.1.1.20), no gene assigned. KEGG R03660; MetaNetX MNXR145999.
- Adenosine 5-triphosphate + L-Threonine + tRNA(Thr) ⇌ Diphosphate, Pyrophosphate + Adenosine 5-monophosphate + L-Threonyl-tRNA(Thr) in the chloroplast. L-threonine:tRNA(Thr) ligase (AMP-forming) (EC 6.1.1.3), no gene assigned. KEGG R03663; MetaNetX MNXR146546.
- Adenosine 5-triphosphate + L-Arginine + tRNA(Arg) → Diphosphate, Pyrophosphate + Adenosine 5-monophosphate + L-Arginyl-tRNA(Arg) in the chloroplast. L-arginine:tRNA(Arg) ligase (AMP-forming) (EC 6.1.1.19), encoded by At4g26300. KEGG R03646; MetaNetX MNXR153018. Imported from aragem model, gpr from Uniprot
- Adenosine 5-triphosphate + Glycine + tRNA(Gly) → Diphosphate, Pyrophosphate + Adenosine 5-monophosphate + Glycyl-tRNA(Gly) in the chloroplast. glycine:tRNA(Gly) ligase (AMP-forming) (EC 6.1.1.14), encoded by At3g48110. KEGG R03654; MetaNetX MNXR145097. Imported from aragem model, gpr from Uniprot
- Adenosine 5-triphosphate + Serine + tRNA(Ser) → Diphosphate, Pyrophosphate + Adenosine 5-monophosphate + L-Seryl-tRNA(Ser) in the chloroplast. L-serine:tRNA(Ser) ligase (AMP-forming) (EC 6.1.1.11), encoded by At1g11870. KEGG R03662; MetaNetX MNXR146417. Imported from aragem model, gpr from Uniprot
- Adenosine 5-triphosphate + Lysine + tRNA(Lys) → Diphosphate, Pyrophosphate + Adenosine 5-monophosphate + L-Lysyl-tRNA in the chloroplast. L-lysine:tRNALys ligase (AMP-forming) (EC 6.1.1.6), encoded by At3g13490. KEGG R03658; MetaNetX MNXR145483. Imported from aragem model, gpr from Uniprot
- Adenosine 5-triphosphate + L-Asparagine + tRNA(Asn) → Diphosphate, Pyrophosphate + Adenosine 5-monophosphate + L-Asparaginyl-tRNA(Asn) in the chloroplast. L-asparagine:tRNA(Asn) ligase (AMP-forming) (EC 6.1.1.22), encoded by At4g17300. KEGG R03648; MetaNetX MNXR153028. Imported from aragem model, gpr from Uniprot
- Adenosine 5-triphosphate + Aspartate + tRNA(Asp) → Diphosphate, Pyrophosphate + Adenosine 5-monophosphate + L-Aspartyl-tRNA(Asp) in the chloroplast. L-aspartate:tRNA(Asp) ligase (AMP-forming) (EC 6.1.1.12, 6.1.1.23), encoded by At4g33760. KEGG R05577; MetaNetX MNXR153040. Imported from aragem model, gpr from Uniprot
- Adenosine 5-triphosphate + L-Tyrosine + tRNA(Tyr) → Diphosphate, Pyrophosphate + Adenosine 5-monophosphate + L-Tyrosyl-tRNA(Tyr) in the chloroplast. L-tyrosine:tRNA(Tyr) ligase (AMP-forming) (EC 6.1.1.1), encoded by At3g02660. KEGG R02918; MetaNetX MNXR146616. Imported from aragem model, gpr from Uniprot
- Adenosine 5-triphosphate + L-Proline + tRNA(Pro) → Diphosphate, Pyrophosphate + Adenosine 5-monophosphate + L-Prolyl-tRNA(Pro) in the chloroplast. L-proline:tRNA(Pro) ligase (AMP-forming) (EC 6.1.1.15), encoded by At5g52520. KEGG R03661; MetaNetX MNXR146135. Imported from aragem model, gpr from Uniprot
- Adenosine 5-triphosphate + Glutamate + tRNA(Gln) → Diphosphate, Pyrophosphate + Adenosine 5-monophosphate + L-Glutamyl-tRNA(Gln) in the chloroplast. L-glutamate:tRNA(Gln) ligase (AMP-forming) (EC 6.1.1.24), no gene assigned. KEGG R03651; MetaNetX MNXR145085. Evidence and GPR from Uniprot or BRENDA
- H2O, water + Adenosine 5-triphosphate + Glutamine + L-Glutamyl-tRNA(Gln) → Adenosine 5-diphosphate + Orthophosphate + Glutamate + H+, proton + Glutaminyl-tRNA in the chloroplast. Glu-tRNA(Gln):L-glutamine amido-ligase (ADP-forming) (EC 6.3.5.7), encoded by At3g25660. KEGG R03905; MetaNetX MNXR145056. Evidence and GPR from Uniprot or BRENDA

Subsystem: Aminoacyl-tRNA biosynthesis